One subsystem of iMM904 (cselig/COBRApy_tools), a genome-scale metabolic model of Saccharomyces cerevisiae S288C: 8 reactions and 7 genes.

1. phospholipase B phosphatidylinositol yeast specific extracellular
   H2O + 0.005 phosphatidyl 1D myo inositol yeast specific => 0.02 Decanoate n C100 + 0.06 Dodecanoate n C120 + 0.5 sn Glycero 3 phospho 1 inositol + H + 0.27 Hexadecanoate n C160 + 0.17 Hexadecenoate n C161 + 0.05 octadecanoate n C180 + 0.24 octadecenoate n C181 + 0.09 octadecadienoate n C182 + 0.1 tetradecanoate n C140  (extra_organism)
   Genes: PLB1 or PLB2 or PLB3

2. phospholipase B phosphatidylcholine yeast specific
   H2O + 0.005 Phosphatidylcholine yeast specific => 0.02 Decanoate n C100 + 0.06 Dodecanoate n C120 + 0.5 sn Glycero 3 phosphocholine + H + 0.27 Hexadecanoate n C160 + 0.17 Hexadecenoate n C161 + 0.05 octadecanoate n C180 + 0.24 octadecenoate n C181 + 0.09 octadecadienoate n C182 + 0.1 tetradecanoate n C140  (cytosol)
   Genes: NTE1

3. phospholipase B phosphatidylcholine yeast specific extracellular
   H2O + 0.005 Phosphatidylcholine yeast specific => 0.02 Decanoate n C100 + 0.06 Dodecanoate n C120 + 0.5 sn Glycero 3 phosphocholine + H + 0.27 Hexadecanoate n C160 + 0.17 Hexadecenoate n C161 + 0.05 octadecanoate n C180 + 0.24 octadecenoate n C181 + 0.09 octadecadienoate n C182 + 0.1 tetradecanoate n C140  (extra_organism)
   Genes: PLB2 or PLB1

4. phospholipase D yeast specific
   H2O + 0.01 Phosphatidylcholine yeast specific => Choline + H + 0.01 Phosphatidate yeast specific  (cytosol)
   Genes: SPO14

5. 5 diphosphoinositol 1 2 3 4 6 pentakisphosphate diphosphohydrolase, EC 3.6.1.52
   H2O + 5 Diphosphoinositol pentakisphosphate => H + myo Inositol hexakisphosphate + Phosphate  (cytosol)
   Genes: DDP1

6. 5 diphosphoinositol 1 2 3 4 6 pentakisphosphate synthase, EC 2.7.4.21
   ATP + myo Inositol hexakisphosphate => ADP + 5 Diphosphoinositol pentakisphosphate  (cytosol)
   Genes: KCS1

7. diphosphoinositol 1 3 4 6 tetrakisphosphate diphosphohydrolase
   H2O + Diphosphoinositol tetrakisphosphate => H + 1D myo Inositol 1 3 4 5 6 pentakisphosphate + Phosphate  (cytosol)
   Genes: DDP1

8. diphosphoinositol 1 3 4 6 tetrakisphosphate synthase
   ATP + 1D myo Inositol 1 3 4 5 6 pentakisphosphate => ADP + Diphosphoinositol tetrakisphosphate  (cytosol)
   Genes: KCS1

Genes: PLB1, PLB2, PLB3, NTE1, SPO14, DDP1, KCS1

Subsystem: Phospholipid Metabolism